Pathway: Lysine biosynthesis - Brevibacillus sp. HD3.3A
KEGG pathway breh00300
Organism: Brevibacillus sp. HD3.3A (Prokaryotes > Bacteria > Bacilli > Brevibacillus)
Genes are placed on KEGG's reference pathway by orthology. The organism may not use every step.
Only part of this genome's gene assignments is listed here.
Class: Metabolism > Amino acid metabolism

[Lysine biosynthesis, DAP aminotransferase pathway, aspartate => lysine (module M00527, complete in this genome)]
1) L-Aspartate => 4-Phospho-L-aspartate. Reaction R00480.
2) 4-Phospho-L-aspartate => L-Aspartate 4-semialdehyde. Reaction R02291.
3) L-Aspartate 4-semialdehyde => (2S,4S)-4-Hydroxy-2,3,4,5-tetrahydrodipicolinate. L-Aspartate 4-semialdehyde + Pyruvate <=> (2S,4S)-4-Hydroxy-2,3,4,5-tetrahydrodipicolinate + H2O (R10147, EC 4.3.3.7). Catalysed by 4-hydroxy-tetrahydrodipicolinate synthase: dapA (HP435_16645).
4) (2S,4S)-4-Hydroxy-2,3,4,5-tetrahydrodipicolinate => 2,3,4,5-Tetrahydrodipicolinate. 2,3,4,5-Tetrahydrodipicolinate + NAD+ + H2O <=> (2S,4S)-4-Hydroxy-2,3,4,5-tetrahydrodipicolinate + NADH + H+ (R04198, EC 1.17.1.8). Catalysed by 4-hydroxy-tetrahydrodipicolinate reductase: dapB (HP435_12930). Alternatively: 2,3,4,5-Tetrahydrodipicolinate + NADP+ + H2O <=> (2S,4S)-4-Hydroxy-2,3,4,5-tetrahydrodipicolinate + NADPH + H+ (R04199, EC 1.17.1.8). Catalysed by 4-hydroxy-tetrahydrodipicolinate reductase: dapB.
5) 2,3,4,5-Tetrahydrodipicolinate <=> LL-2,6-Diaminoheptanedioate. Reaction R07613.
6) LL-2,6-Diaminoheptanedioate <=> meso-2,6-Diaminoheptanedioate (R02735, EC 5.1.1.7). Catalysed by diaminopimelate epimerase: dapF (HP435_19880).
7) meso-2,6-Diaminoheptanedioate => L-Lysine. Reaction R00451.

[Further reactions]
  2,3,4,5-Tetrahydrodipicolinate => N-Acetyl-L-2-amino-6-oxopimelate. 2,3,4,5-Tetrahydrodipicolinate + Acetyl-CoA + H2O <=> N-Acetyl-L-2-amino-6-oxopimelate + CoA (R04364, EC 2.3.1.89). Catalysed by tetrahydrodipicolinate N-acetyltransferase: dapD (HP435_18555).
  UDP-N-acetylmuramoyl-L-alanyl-gamma-D-glutamyl-meso-2,6-diaminopimelate => UDP-N-acetylmuramoyl-L-alanyl-D-glutamyl-6-carboxy-L-lysyl-D-alanyl-D-alanine. ATP + UDP-N-acetylmuramoyl-L-alanyl-gamma-D-glutamyl-meso-2,6-diaminopimelate + D-Alanyl-D-alanine <=> ADP + Orthophosphate + UDP-N-acetylmuramoyl-L-alanyl-D-glutamyl-6-carboxy-L-lysyl-D-alanyl-D-alanine (R04617, EC 6.3.2.10). Catalysed by UDP-N-acetylmuramoyl-tripeptide--D-alanyl-D-alanine ligase: HP435_10595.

[Modules complete in this genome]
  Lysine biosynthesis, DAP aminotransferase pathway, aspartate => lysine (M00527)
